AGORA2 Bifidobacterium breve MCC 1094: genome-scale metabolic model of Bifidobacterium breve MCC 1094 (version 2.01)
AGORA2 reconstructs the metabolism of human-associated microbes: drafts from KBase/ModelSEED refined with the DEMETER pipeline (Heinken et al. 2023, PMID 36658342).

The model has 1052 reactions, 940 metabolites and 535 genes. Metabolites by compartment: cytosol 792, extracellular space 148.

Subsystems (reactions, genes):
- Exchange/demand reaction: 160, 110
- Transport, extracellular: 148, 79
- Glycerophospholipid metabolism: 111, 9
- Fatty acid synthesis: 63, 5
- Cell wall biosynthesis: 48, 15
- Nucleotide interconversion: 38, 23
- Starch and sucrose metabolism: 25, 11
- Glycolysis/gluconeogenesis: 22, 22
- Folate metabolism: 21, 11
- Valine, leucine, and isoleucine metabolism: 19, 10
- Methionine and cysteine metabolism: 19, 14
- Ubiquinone and other terpenoid-quinone biosynthesis: 18, 0
- Peptide metabolism: 18, 2
- Pentose phosphate pathway: 17, 19
- NAD metabolism: 16, 12
- Vitamin B12 metabolism: 15, 0
- Aminosugar metabolism: 15, 15
- Pyruvate metabolism: 14, 13
- Citric acid cycle: 13, 6
- Glycine, serine, alanine, and threonine metabolism: 13, 13
- Terpenoid backbone biosynthesis: 13, 7
- Arginine and proline metabolism: 12, 14
- Purine synthesis: 11, 10
- Plant polysaccharide degradation: 11, 5
- Fructose and mannose metabolism: 11, 7
- Thiamine metabolism: 10, 8
- Pyrimidine synthesis: 10, 18
- Histidine metabolism: 10, 10
- Phenylalanine metabolism: 10, 10
- Vitamin B6 metabolism: 8, 6
- Pyrimidine catabolism: 8, 3
- Lysine metabolism: 8, 5
- CoA synthesis: 7, 6
- Alanine and aspartate metabolism: 7, 11
- Tryptophan metabolism: 7, 6
- Heme synthesis: 7, 1
- Galactose metabolism: 7, 11
- Bile acid metabolism: 7, 0
- Urea cycle: 6, 3
- Vitamin B2 metabolism: 5, 6
- Glutamate metabolism: 5, 7
- Purine catabolism: 4, 7
- Propanoate metabolism: 4, 7
- Nucleotide salvage pathway: 4, 3
- Glutathione metabolism: 4, 2
- Glyoxylate and dicarboxylate metabolism: 4, 5
- Pentose and glucuronate interconversions: 3, 4
- Beta-alanine metabolism: 3, 1
- Reactions with no subsystem: 3, 6
- Cholesterol metabolism: 3, 1
- Tyrosine metabolism: 3, 9
- Inositol phosphate metabolism: 3, 1
- Unassigned: 3, 3
- Fatty acid oxidation: 2, 0
- Nucleotide sugar metabolism: 2, 2
- Lipopolysaccharide biosynthesis: 2, 2
- tRNA Charging: 2, 2
- Methane metabolism: 1, 1
- Butanoate metabolism: 1, 1
- Biotin metabolism: 1, 1
- Tetrahydrobiopterin metabolism: 1, 1
- Miscellaneous: 1, 1
- Oxidative phosphorylation: 1, 1
- Lipoate metabolism: 1, 1
- ROS detoxification: 1, 1
- Others: 1, 1
- Sulfur metabolism: 1, 1